De Novo Triacylglycerol Biosynthesis TG(20:1(11Z)/22:5(7Z,10Z,13Z,16Z,19Z)/18:2(9Z,12Z)) (SMP0022966, PW023841)

Organism: Homo sapiens
Category: Metabolic

Description:
A triglyceride (TG, triacylglycerol, TAG, or triacylglyceride) is an ester derived from glycerol and three fatty acids. Triglycerides are the main constituents of body fat in humans and other animals, as well as vegetable fat. They are also present in the blood to enable the bidirectional transference of adipose fat and blood glucose from the liver, and are a major component of human skin oils. (Wikipedia) De novo biosynthesis of triglycerides is also known as the phosphatidic acid pathway, and it is mainly associated with the liver and adipose tissue. All membrane-localized enzymes are coloured dark green in the image. First, dihydroxyacetone phosphate (or glycerone phosphate) from glycolysis is used by the cytosolic enzyme glycerol-3-phosphate dehydrogenase [NAD(+)] to synthesize sn-glycerol 3-phosphate. Second, the mitochondrial outer membrane enzyme glycerol-3-phosphate acyltransferase esterifies an acyl-group to the sn-1 position of sn-glycerol 3-phosphate to form 1-acyl-sn-glycerol 3-phosphate (lysophosphatidic acid or LPA). The next three steps are localized to the endoplasmic reticulum membrane. The enzyme 1-acyl-sn-glycerol-3-phosphate acyltransferase converts LPA into phosphatidic acid (1,2-diacyl-sn-glycerol 3-phosphate) by esterifying an acyl-group to the sn-2 position of the glycerol backbone. Next, magnesium-dependent phosphatidate phosphatase catalyzes the conversion of phosphatidic acid into diacylglycerol. Last, the enzyme diacylglycerol O-acyltransferase synthesizes triacylglycerol from diacylglycerol and a fatty acyl-CoA.

Steps:
1. NADH + Dihydroxyacetone phosphate + Hydrogen Ion => NAD + Glycerol 3-phosphate; enzyme: Glycerol-3-phosphate dehydrogenase [NAD(+)], cytoplasmic (GPD1)
2. Gondoyl-CoA + Glycerol 3-phosphate => Coenzyme A + LPA(20:1(11Z)/0:0); enzyme: Glycerol-3-phosphate acyltransferase 1, mitochondrial (GPAM)
3. Clupanodonoyl-CoA + LPA(20:1(11Z)/0:0) => Coenzyme A + PA(20:1(11Z)/22:5(7Z,10Z,13Z,16Z,19Z)); enzyme: 1-acyl-sn-glycerol-3-phosphate acyltransferase alpha (AGPAT1)
4. Water + PA(20:1(11Z)/22:5(7Z,10Z,13Z,16Z,19Z)) => DG(20:1(11Z)/22:5(7Z,10Z,13Z,16Z,19Z)/0:0) + Phosphate; enzyme: Phosphatidate phosphatase LPIN1 (LPIN1)
5. Linoleoyl-CoA + DG(20:1(11Z)/22:5(7Z,10Z,13Z,16Z,19Z)/0:0) => Coenzyme A + TG(20:1(11Z)/22:5(7Z,10Z,13Z,16Z,19Z)/18:2(9Z,12Z)); enzyme: Diacylglycerol O-acyltransferase 1 (DGAT1)

Linked pathways:
Glycolysis via Dihydroxyacetone phosphate

Proteins:
Glycerol-3-phosphate acyltransferase 1, mitochondrial (GPAM, Q9HCL2); Glycerol-3-phosphate dehydrogenase [NAD(+)], cytoplasmic (GPD1, P21695); 1-acyl-sn-glycerol-3-phosphate acyltransferase alpha (AGPAT1, Q99943); Diacylglycerol O-acyltransferase 1 (DGAT1, O75907); Phosphatidate phosphatase LPIN1 (LPIN1, Q14693)

Metabolites:
Clupanodonoyl-CoA; Coenzyme A; DG(20:1(11Z)/22:5(7Z,10Z,13Z,16Z,19Z)/0:0); Dihydroxyacetone phosphate; Glycerol 3-phosphate; Gondoyl-CoA; Hydrogen Ion; LPA(20:1(11Z)/0:0); Linoleoyl-CoA; NAD; NADH; PA(20:1(11Z)/22:5(7Z,10Z,13Z,16Z,19Z)); Phosphate; TG(20:1(11Z)/22:5(7Z,10Z,13Z,16Z,19Z)/18:2(9Z,12Z)); Water

References:
PMID 18238778, PMID 21873652, PMID 16214399, PMID 8944226, PMID 24549054, PMID 7772607, PMID 14702039, PMID 17974005